Bacterial secretion system - Chlamydia trachomatis B/TZ1A828/OT
KEGG pathway ctz03070
Organism: Chlamydia trachomatis B/TZ1A828/OT (Prokaryotes > Bacteria > Chlamydiota > Chlamydia)
Projected from a reference pathway through KEGG orthologs, so not all of it need apply to this organism.
Class: Environmental Information Processing > Membrane transport

[Genes]
  gspD (CTB_5751): general secretion pathway protein D [K02453]
  gspE (CTB_5741): general secretion pathway protein E [K02454; EC 7.4.2.8]
  gspF (CTB_5731): general secretion pathway protein F [K02455]
  secA (CTB_7061): preprotein translocase subunit [K03070; EC 7.4.2.8]
  secE (CTB_3161): preprotein translocase subunit SecE [K03073]
  secG (CTB_3501): preprotein translocase subunit SecG [K03075]
  secY (CTB_5131): preprotein translocase subunit SecY [K03076]
  ffh (CTB_0251): signal recognition particle, subunit FFH/SRP54 [K03106; EC 3.6.5.4]
  ftsY (CTB_8281): fused signal recognition particle receptor [K03110]
  CTB_7461: preprotein translocase subunit YajC [K03210]
  oxaA (CTB_2461): YidC/Oxa1 family membrane protein insertase [K03217]
  CTB_6791: type III secretion protein C [K03219]
  sctJ (CTB_5621): type III secretion protein J [K03222]
  sctL (CTB_5641): type III secretion protein L [K03223]
  sctN (CTB_6741): ATP synthase (predicted TTSS protein) [K03224; EC 7.4.2.8]
  sctR (CTB_5651): type III secretion protein R [K03226]
  sctS (CTB_5661): type III secretion protein S [K03227]
  sctT (CTB_5671): type III secretion protein T [K03228]
  sctU (CTB_0901): type III secretion protein U [K03229]
  lcrD (CTB_0891): type III secretion protein V [K03230]
  CTB_6751: type III secretion protein O [K04056]
  lcrE (CTB_0881): type III secretion protein W [K04058]
  secF (CTB_4501): SecD/SecF fusion protein [K12257]
